AGORA2 Escherichia coli O45 H2 str 03 EN 705: Cell wall biosynthesis
Organism: Escherichia coli O45 H2 str 03 EN 705
36 reactions and 24 genes.

1. Ethanolamine ammonia-lyase (ETHAAL), EC 4.3.1.7
   Ethanolamine → Acetaldehyde + Ammonium  (cytosol)
   Genes: KEU_RS0121500 or KEU_RS0121505
   Rhea 15316; KEGG R00749; MetaNetX MNXR97968

2. glucosamine-1-phosphate N-acetyltransferase (G1PACT), EC 2.3.1.157
   Acetyl-CoA + D-Glucosamine 1-phosphate → N-Acetyl-D-glucosamine 1-phosphate + CoA + H+  (cytosol)
   Genes: 1078033.4.974_5_4.peg
   MetaNetX MNXR2417

3. glutamine synthetase (uaaAgld) (GLNSP1), EC 6.3.1.2
   ATP + Ammonium + Undecaprenyl-diphospho-N-acetylmuramoyl-(N-acetylglucosamine)-L-alanyl-D-glutamyl-L-lysyl-D-alanyl-D-alanine → ADP + H+ + phosphate + Undecaprenyl-diphospho-N-acetylmuramoyl-(N-acetylglucosamine)-L-alanyl-D-glutaminyl-L-lysyl-D-alanyl-D-alanine  (cytosol)
   Genes: KEU_RS0111280
   MetaNetX MNXR83019

4. 3-hydroxybutyryl-CoA dehydrogenase (HBCD), EC 1.1.1.157
   3-hydroxyadipyl-CoA + NAD+ → 2 H+ + NADH + 3-Oxoadipyl-CoA  (cytosol)

5. Hexadecanoyl(palmitoyl)-glycerol-3-phosphate O-acyltransferase (HDG3PACT)
   Glycerol 3-phosphate + fa6coa,Iso-C16:0 CoA Isohexadecanoyl-CoA ⇌ 1-hexadecanoyl-sn-glycerol 3-phosphate + CoA  (cytosol)
   Genes: KEU_RS0123035 or (KEU_RS0112125 and KEU_RS0117390)
   MetaNetX MNXR80496

6. phosphoglucosamine mutase (PGAMT), EC 5.4.2.10
   D-Glucosamine 1-phosphate ⇌ D-Glucosamine 6-phosphate  (cytosol)
   Genes: 1078033.4.1735_3.peg
   MetaNetX MNXR4183

7. Stearoyl-glycerol-3-phosphate O-acyltransferase (SGAT)
   Glycerol 3-phosphate + Stearoyl-CoA (n-C18:0CoA) → 1-octadecanoyl-sn-glycerol 3-phosphate + CoA  (cytosol)
   Genes: KEU_RS0123035 or (KEU_RS0112125 and KEU_RS0117390)
   MetaNetX MNXR92341

8. Tetradecanoyl-CoA(myristoyl)-glycerol-3-phosphate O-acyltransferase (TDG3PACT)
   Glycerol 3-phosphate + Tetradecanoyl-CoA (n-C14:0CoA) ⇌ 1-tetradecanoyl-sn-glycerol 3-phosphate + CoA  (cytosol)
   Genes: KEU_RS0123035 or (KEU_RS0117390 and KEU_RS0112125)
   MetaNetX MNXR28660

9. dTDP-4-amino-4,6-dideoxy-D-glucose transaminase (TDPAGTA), EC 2.6.1.59
   dTDP-4-dehydro-6-deoxy-alpha-D-glucose(2-) + L-glutamate → 2-Oxoglutarate + dTDP-4-amino-4,6-dideoxy-D-galactose  (cytosol)
   Genes: KEU_RS0106050
   MetaNetX MNXR76035

10. dTDP-4-amino-4,6-dideoxy-D-glucose acetyltransferase (TDPADGAT), EC 2.3.1.210
   Acetyl-CoA + dTDP-4-amino-4,6-dideoxy-D-galactose → CoA + dTDP-4-acetamido-4,6-dideoxy-D-galactose + H+  (cytosol)
   Genes: KEU_RS0106045
   MetaNetX MNXR94268

11. DTDP-4-Dehydrorhamnose 3, 5-Epimerase (TDPDRE), EC 5.1.3.13
   dTDP-4-dehydro-6-deoxy-alpha-D-glucose(2-) → dTDP-4-dehydro-6-deoxy-L-mannose(2-)  (cytosol)
   Genes: KEU_RS0125650
   MetaNetX MNXR74752

12. myristoyl-lipoteichoic acid synthesis (n=24), linked, N-acetylglucosamine substituted (TECA5S140), EC 2.7.8.-
   Myristoyllipoteichoic acid (n=24), linked, unsubstituted + 24 UDP-N-acetyl-alpha-D-glucosamine(2-) ⇌ 24 H+ + Myristoyllipoteichoic acid (n=24), linked, N-acetyl-D-glucosamine + 24 UDP  (cytosol)
   Genes: KEU_RS0125635 or KEU_RS0106015
   MetaNetX MNXR67455

13. palmitoyl-lipoteichoic acid synthesis (n=24), linked, N-acetylglucosamine substituted (TECA5S160), EC 2.7.8.-
   Palmitoyllipoteichoic acid (n=24), linked, unsubstituted + 24 UDP-N-acetyl-alpha-D-glucosamine(2-) ⇌ 24 H+ + Palmitoyllipoteichoic acid (n=24), linked, N-acetyl-D-glucosamine + 24 UDP  (cytosol)
   Genes: KEU_RS0125635 or KEU_RS0106015
   MetaNetX MNXR67454

14. stearoyl-lipoteichoic acid synthesis (n=24), linked, N-acetylglucosamine substituted (TECA5S180), EC 2.7.8.-
   Stearoyllipoteichoic acid (n=24), linked, unsubstituted + 24 UDP-N-acetyl-alpha-D-glucosamine(2-) ⇌ 24 H+ + Stearoyllipoteichoic acid (n=24), linked, N-acetyl-D-glucosamine + 24 UDP  (cytosol)
   Genes: KEU_RS0125635 or KEU_RS0106015
   MetaNetX MNXR67456

15. anteisopentadecanoyl-lipoteichoic acid synthesis (n=24), linked, N-acetylglucosamine substituted (TECA5SAI15), EC 2.7.8.-
   Anteisopentadecanoyllipoteichoic acid (n=24), linked, unsubstituted + 24 UDP-N-acetyl-alpha-D-glucosamine(2-) ⇌ Anteisopentadecanoyllipoteichoic acid (n=24), linked, N-acetyl-D-glucosamine + 24 H+ + 24 UDP  (cytosol)
   Genes: KEU_RS0125635 or KEU_RS0106015
   MetaNetX MNXR67461

16. anteisoheptadecanoyl-lipoteichoic acid synthesis (n=24), linked, N-acetylglucosamine substituted (TECA5SAI17), EC 2.7.8.-
   Anteisoheptadecanoyllipoteichoic acid (n=24), linked, unsubstituted + 24 UDP-N-acetyl-alpha-D-glucosamine(2-) ⇌ Anteisoheptadecanoyllipoteichoic acid (n=24), linked, N-acetyl-D-glucosamine + 24 H+ + 24 UDP  (cytosol)
   Genes: KEU_RS0125635 or KEU_RS0106015
   MetaNetX MNXR67458

17. isotetradecanoyl-lipoteichoic acid synthesis (n=24), linked, N-acetylglucosamine substituted (TECA5SI14), EC 2.7.8.-
   Isotetradecanoyllipoteichoic acid (n=24), linked, unsubstituted + 24 UDP-N-acetyl-alpha-D-glucosamine(2-) ⇌ 24 H+ + Isotetradecanoyllipoteichoic acid (n=24), linked, N-acetyl-D-glucosamine + 24 UDP  (cytosol)
   Genes: KEU_RS0106015 or KEU_RS0125635
   MetaNetX MNXR67459

18. isopentadecanoyl-lipoteichoic acid synthesis (n=24), linked, N-acetylglucosamine substituted (TECA5SI15), EC 2.7.8.-
   Isopentadecanoyllipoteichoic acid (n=24), linked, unsubstituted + 24 UDP-N-acetyl-alpha-D-glucosamine(2-) ⇌ 24 H+ + Isopentadecanoyllipoteichoic acid (n=24), linked, N-acetyl-D-glucosamine + 24 UDP  (cytosol)
   Genes: KEU_RS0125635 or KEU_RS0106015
   MetaNetX MNXR67460

19. isohexadecanoyl-lipoteichoic acid synthesis (n=24), linked, N-acetylglucosamine substituted (TECA5SI16), EC 2.7.8.-
   Isohexadecanoyllipoteichoic acid (n=24), linked, unsubstituted + 24 UDP-N-acetyl-alpha-D-glucosamine(2-) ⇌ 24 H+ + Isohexadecanoyllipoteichoic acid (n=24), linked, N-acetyl-D-glucosamine + 24 UDP  (cytosol)
   Genes: KEU_RS0106015 or KEU_RS0125635
   MetaNetX MNXR67462

20. isoheptadecanoyl-lipoteichoic acid synthesis (n=24), linked, N-acetylglucosamine substituted (TECA5SI17), EC 2.7.8.-
   Isoheptadecanoyllipoteichoic acid (n=24), linked, unsubstituted + 24 UDP-N-acetyl-alpha-D-glucosamine(2-) ⇌ 24 H+ + Isoheptadecanoyllipoteichoic acid (n=24), linked, N-acetyl-D-glucosamine + 24 UDP  (cytosol)
   Genes: KEU_RS0125635 or KEU_RS0106015
   MetaNetX MNXR67457

21. UDP-N-acetylenolpyruvoylglucosamine reductase (UAPGR), EC 1.1.1.158
   H+ + NADPH + UDP-N-acetyl-3-O-(1-carboxyvinyl)-D-glucosamine → NADP+ + UDP-N-acetylmuramate  (cytosol)
   Genes: KEU_RS0117550
   MetaNetX MNXR55988

22. UDP-N-acetylmuramoyl-L-alanine synthetase (UAMAS), EC 6.3.2.8
   L-alanine + ATP + UDP-N-acetylmuramate → ADP + H+ + phosphate + UDP-N-acetylmuramoyl-L-alanine  (cytosol)
   Genes: KEU_RS0100715
   MetaNetX MNXR55986

23. UDP-N-acetylmuramoyl-L-alanyl-D-glutamate synthetase (UAMAGS), EC 6.3.2.9
   ATP + D-Glutamate + UDP-N-acetylmuramoyl-L-alanine → ADP + H+ + phosphate + UDP-N-acetylmuramoyl-L-alanyl-D-glutamate  (cytosol)
   Genes: KEU_RS0100730
   MetaNetX MNXR5205

24. UDP-N-acetylmuramoyl-L-alanyl-D-glutamyl-meso-2,6-diaminopimelate synthetase (UAAGDS), EC 6.3.2.13
   meso-2,6-Diaminoheptanedioate + ATP + UDP-N-acetylmuramoyl-L-alanyl-D-glutamate → ADP + H+ + phosphate + UDP-N-acetylmuramoyl-L-alanyl-D-gamma-glutamyl-meso-2,6-diaminopimelate  (cytosol)
   Genes: KEU_RS0100745
   MetaNetX MNXR5186

25. UDP-N-acetylmuramoyl-L-alanyl-D-glutamyl-meso-2,6-diaminopimeloyl-D-alanyl-D-alanine synthetase (UGMDDS), EC 6.3.2.15
   D-Alanyl-D-alanine + ATP + UDP-N-acetylmuramoyl-L-alanyl-D-gamma-glutamyl-meso-2,6-diaminopimelate → ADP + H+ + phosphate + UDP-N-acetylmuramoyl-L-alanyl-D-glutamyl-meso-2,6-diaminopimeloyl-D-alanyl-D-alanine  (cytosol)
   MetaNetX MNXR5251

26. phospho-N-acetylmuramoyl-pentapeptide-transferase (meso-2,6-diaminopimelate) (PAPPT3), EC 2.7.8.13
   Undecaprenyl phosphate + UDP-N-acetylmuramoyl-L-alanyl-D-glutamyl-meso-2,6-diaminopimeloyl-D-alanyl-D-alanine → Undecaprenyl-diphospho-N-acetylmuramoyl-L-alanyl-D-glutamyl-meso-2,6-diaminopimeloyl-D-alanyl-D-alanine + UMP  (cytosol)
   Genes: KEU_RS0100735
   MetaNetX MNXR4101

27. UDP-N-acetylglucosamine-N-acetylmuramyl-(pentapeptide)pyrophosphoryl-undecaprenol N-acetylglucosamine transferase (UAGPT3), EC 2.4.1.227
   UDP-N-acetyl-alpha-D-glucosamine(2-) + Undecaprenyl-diphospho-N-acetylmuramoyl-L-alanyl-D-glutamyl-meso-2,6-diaminopimeloyl-D-alanyl-D-alanine → H+ + Undecaprenyl-diphospho-N-acetylmuramoyl-(N-acetylglucosamine)-L-ala-D-glu-meso-2,6-diaminopimeloyl-D-ala-D-ala + UDP  (cytosol)
   Genes: KEU_RS0100720
   MetaNetX MNXR55985

28. glutamine synthetase (uaagmda) (GLNSP3), EC 6.3.1.2
   ATP + Ammonium + Undecaprenyl-diphospho-N-acetylmuramoyl-(N-acetylglucosamine)-L-ala-D-glu-meso-2,6-diaminopimeloyl-D-ala-D-ala → ADP + H+ + phosphate + Undecaprenyl-diphospho-N-acetylmuramoyl-(N-acetylglucosamine)-L-alanyl-D-glutaminyl-meso-2,6-diaminopimeloyl-D-alanyl-D-alanine  (cytosol)
   Genes: KEU_RS0111280
   MetaNetX MNXR83021

29. Peptidoglycan subunit synthesis (PEPGLY)
   Peptidoglycan polymer (n-1 subunits) + H+ + Undecaprenyl-diphospho-N-acetylmuramoyl-(N-acetylglucosamine)-L-ala-D-glu-meso-2,6-diaminopimeloyl-D-ala-D-ala → Peptidoglycan polymer (n subunits) + CO2 + Undecaprenyl diphosphate  (cytosol)
   Genes: KEU_RS0100435 or KEU_RS0103250
   MetaNetX MNXR67415

30. undecaprenyl-diphosphatase (UDCPDP), EC 3.6.1.27
   H2O + Undecaprenyl diphosphate → H+ + phosphate + Undecaprenyl phosphate  (cytosol)
   Genes: KEU_RS0117400
   MetaNetX MNXR55989

31. UDP-N-acetylglucosamine:undecaprenylphosphate N-acetylglucosamine -1-phosphate transferase (ACGAMT), EC 2.7.8.33
   UDP-N-acetyl-alpha-D-glucosamine(2-) + Undecaprenyl phosphate → UMP + Undecaprenyl diphospho N-acetyl-glucosamine  (cytosol)
   Genes: KEU_RS0106015 or KEU_RS0125635
   MetaNetX MNXR81467

32. phospho-N-acetylmuramoyl-pentapeptide-transferase (gamma-glutamate) (PAPPT2), EC 2.7.8.13
   UDP-N-acetylmuramoyl-L-alanyl-gamma-D-glutamyl-L-lysyl-D-alanyl-D-alanine + Undecaprenyl phosphate → Undecaprenyl-diphospho-N-acetylmuramoyl-L-alanyl-gamma-D-glutamyl-L-lysyl-D-alanyl-D-alanine + UMP  (cytosol)
   Genes: KEU_RS0100735
   MetaNetX MNXR55822

33. UDP-N-acetylglucosamine-N-acetylmuramyl-(pentapeptide)pyrophosphoryl-undecaprenol N-acetylglucosamine transferase (UAGPT2), EC 2.4.1.227
   Undecaprenyl-diphospho-N-acetylmuramoyl-L-alanyl-gamma-D-glutamyl-L-lysyl-D-alanyl-D-alanine + UDP-N-acetyl-alpha-D-glucosamine(2-) → H+ + Undecaprenyl-diphospho-N-acetylmuramoyl-(N-acetylglucosamine)-L-alanyl-gamma-D-glutamyl-L-lysyl-D-alanyl-D-alanine + UDP  (cytosol)
   Genes: KEU_RS0100720
   MetaNetX MNXR55984

34. glutamine synthetase (uaaGgla) (GLNSP2), EC 6.3.1.2
   ATP + Ammonium + Undecaprenyl-diphospho-N-acetylmuramoyl-(N-acetylglucosamine)-L-alanyl-gamma-D-glutamyl-L-lysyl-D-alanyl-D-alanine → ADP + H+ + phosphate + Undecaprenyl-diphospho-N-acetylmuramoyl-(N-acetylglucosamine)-L-alanyl-D-isoglutaminyl-L-lysyl-D-alanyl-D-alanine  (cytosol)
   Genes: KEU_RS0111280
   MetaNetX MNXR83020

35. Undecaprenyl diphosphate synthase (UDCPDPS), EC 2.5.1.31
   Farnesyl diphosphate + 8 Isopentenyl diphosphate → 8 Diphosphate + Undecaprenyl diphosphate  (cytosol)
   Genes: KEU_RS0100320
   MetaNetX MNXR55990

36. URFGTT, EC 2.1.1.-
   2-Octaprenyl-6-methoxy-1,4-benzoquinone + S-Adenosyl-L-methionine → 2-Octaprenyl-3-methyl-6-methoxy-1,4-benzoquinone + S-Adenosyl-L-homocysteine + H+  (cytosol)
   Genes: 1078033.4.1268_13.peg
   MetaNetX MNXR56039